Cardiolipin Biosynthesis CL(i-15:0/i-20:0/a-21:0/22:0) (PW502535)

Organism: Homo sapiens
Category: Metabolic

Summary
Cardiolipin (CL) is an important component of the inner mitochondrial membrane where it constitutes about 20% of the total lipid composition. It is essential for the optimal function of numerous enzymes that are involved in mitochondrial energy metabolism (Wikipedia). Cardiolipin biosynthesis occurs mainly in the mitochondria, but there also exists an alternative synthesis route for CDP-diacylglycerol that takes place in the endoplasmic reticulum. This second route may supplement this pathway. All membrane-localized enzymes are coloured dark green in the image. First, dihydroxyacetone phosphate (or glycerone phosphate) from glycolysis is used by the cytosolic enzyme glycerol-3-phosphate dehydrogenase [NAD(+)] to synthesize sn-glycerol 3-phosphate. Second, the mitochondrial outer membrane enzyme glycerol-3-phosphate acyltransferase esterifies an acyl-group to the sn-1 position of sn-glycerol 3-phosphate to form 1-acyl-sn-glycerol 3-phosphate (lysophosphatidic acid or LPA). Third, the enzyme 1-acyl-sn-glycerol-3-phosphate acyltransferase converts LPA into phosphatidic acid (PA or 1,2-diacyl-sn-glycerol 3-phosphate) by esterifying an acyl-group to the sn-2 position of the glycerol backbone. PA is then transferred to the inner mitochondrial membrane to continue cardiolipin synthesis. Fourth, magnesium-dependent phosphatidate cytidylyltransferase catalyzes the conversion of PA into CDP-diacylglycerol. Fifth, CDP-diacylglycerol--glycerol-3-phosphate 3-phosphatidyltransferase synthesizes phosphatidylglycerophosphate (PGP). Sixth, phosphatidylglycerophosphatase and protein-tyrosine phosphatase dephosphorylates PGP to form phosphatidylglycerol (PG). Last, cardiolipin synthase catalyzes the synthesis of cardiolipin by transferring a phosphatidyl group from a second CDP-diacylglycerol to PG. It requires a divalent metal cation cofactor.

Proteins
Glycerol-3-phosphate dehydrogenase [NAD(+)], cytoplasmic (GPD1, P21695); 1-Acyl-sn-glycerol-3-phosphate acyltransferase epsilon (AGPAT5, Q9NUQ2); Phosphatidate cytidylyltransferase 2 (CDS2, O95674); CDP-diacylglycerol--glycerol-3-phosphate 3-phosphatidyltransferase, mitochondrial (PGS1, Q32NB8); Phosphatidylglycerophosphatase and protein-tyrosine phosphatase 1 (PTPMT1, Q8WUK0); Cardiolipin synthase (CRLS1, Q9UJA2); Glycerol-3-phosphate acyltransferase

Genes in the diagram
GPAM

Metabolites
CDP-DG(i-15:0/i-20:0); Coenzyme A; Cytidine monophosphate; Cytidine triphosphate; Dihydroxyacetone phosphate; Glycerol 3-phosphate; Hydrogen Ion; Isoeicosanoyl-CoA; Isopentadecanoyl-CoA; LysoPA(i-15:0/0:0); NAD; NADH; PG(16:0/16:0); Phosphate; Pyrophosphate; Water

Reactions among these elements
1. Dihydroxyacetone phosphate + NADH => Glycerol 3-phosphate + NAD; enzyme: Glycerol-3-phosphate dehydrogenase [NAD(+)], cytoplasmic (GPD1)
2. Isopentadecanoyl-CoA + Glycerol 3-phosphate => Coenzyme A + LysoPA(i-15:0/0:0); enzyme: Glycerol-3-phosphate acyltransferase

References
PMID 16678169, PMID 21173190, PMID 22409430, PMID 16460752